A KEGG organism pathway
Organism: Rhizobium grahamii (Prokaryotes > Bacteria > Alphaproteobacteria > Rhizobium)
Projected from a reference pathway through KEGG orthologs, so not all of it need apply to this organism.

Reaction sequence 1
(1) Acetyl-[acyl-carrier protein] + Malonyl-[acyl-carrier protein] => Acetoacetyl-[acp]. Acetyl-[acyl-carrier protein] + Malonyl-[acyl-carrier protein] <=> Acetoacetyl-[acp] + CO2 + Acyl-carrier protein (R04355, EC 2.3.1.179, 2.3.1.41). Catalysed by 3-oxoacyl-[acyl-carrier-protein] synthase I: fabB (FZ934_16925); 3-oxoacyl-[acyl-carrier-protein] synthase II: fabF (FZ934_03800), FZ934_08115, FZ934_08120.
(2) Acetoacetyl-[acp] => (3R)-3-Hydroxybutanoyl-[acyl-carrier protein]. (3R)-3-Hydroxybutanoyl-[acyl-carrier protein] + NADP+ <=> Acetoacetyl-[acp] + NADPH + H+ (R04533, EC 1.1.1.100). Catalysed by 3-oxoacyl-[acyl-carrier protein] reductase: FZ934_03215, fabG (FZ934_03790), FZ934_11730, FZ934_13105, FZ934_15020, FZ934_19950, FZ934_25470, FZ934_26300.
(3) (3R)-3-Hydroxybutanoyl-[acyl-carrier protein] => But-2-enoyl-[acyl-carrier protein]. (3R)-3-Hydroxybutanoyl-[acyl-carrier protein] <=> But-2-enoyl-[acyl-carrier protein] + H2O (R04428, EC 4.2.1.59). Catalysed by 3-hydroxyacyl-[acyl-carrier protein] dehydratase / trans-2-decenoyl-[acyl-carrier protein] isomerase: fabA (FZ934_16930); 3-hydroxyacyl-[acyl-carrier-protein] dehydratase: fabZ (FZ934_06020), FZ934_08125.
(4) But-2-enoyl-[acyl-carrier protein] => Butyryl-[acp]. Butyryl-[acp] + NAD+ <=> But-2-enoyl-[acyl-carrier protein] + NADH + H+ (R04429, EC 1.3.1.9). Catalysed by enoyl-[acyl-carrier protein] reductase I: fabI (FZ934_16920), fabI (FZ934_21875). Alternatively: Butyryl-[acp] + NADP+ <=> But-2-enoyl-[acyl-carrier protein] + NADPH + H+ (R04430, EC 1.3.1.10). Catalysed by enoyl-[acyl-carrier protein] reductase I: fabI.
(5) Butyryl-[acp] + Malonyl-[acyl-carrier protein] => 3-Oxohexanoyl-[acp]. Butyryl-[acp] + Malonyl-[acyl-carrier protein] <=> 3-Oxohexanoyl-[acp] + CO2 + Acyl-carrier protein (R04952, EC 2.3.1.179, 2.3.1.41). Catalysed by 3-oxoacyl-[acyl-carrier-protein] synthase I: fabB; 3-oxoacyl-[acyl-carrier-protein] synthase II: fabF, FZ934_08115, FZ934_08120.
(6) 3-Oxohexanoyl-[acp] => (3R)-3-Hydroxyhexanoyl-[acyl-carrier protein]. (3R)-3-Hydroxyhexanoyl-[acyl-carrier protein] + NADP+ <=> 3-Oxohexanoyl-[acp] + NADPH + H+ (R04953, EC 1.1.1.100). Catalysed by 3-oxoacyl-[acyl-carrier protein] reductase: FZ934_03215, fabG, FZ934_11730, FZ934_13105, FZ934_15020, FZ934_19950, FZ934_25470, FZ934_26300.
(7) (3R)-3-Hydroxyhexanoyl-[acyl-carrier protein] => trans-Hex-2-enoyl-[acp]. (3R)-3-Hydroxyhexanoyl-[acyl-carrier protein] <=> trans-Hex-2-enoyl-[acp] + H2O (R04954, EC 4.2.1.59). Catalysed by 3-hydroxyacyl-[acyl-carrier protein] dehydratase / trans-2-decenoyl-[acyl-carrier protein] isomerase: fabA; 3-hydroxyacyl-[acyl-carrier-protein] dehydratase: fabZ, FZ934_08125.
(8) trans-Hex-2-enoyl-[acp] => Hexanoyl-[acp]. Hexanoyl-[acp] + NAD+ <=> trans-Hex-2-enoyl-[acp] + NADH + H+ (R04955, EC 1.3.1.9). Catalysed by enoyl-[acyl-carrier protein] reductase I: fabI. Alternatively: Hexanoyl-[acp] + NADP+ <=> trans-Hex-2-enoyl-[acp] + NADPH + H+ (R04956, EC 1.3.1.10). Catalysed by enoyl-[acyl-carrier protein] reductase I: fabI.
(9) Hexanoyl-[acp] + Malonyl-[acyl-carrier protein] => 3-Oxooctanoyl-[acp]. Hexanoyl-[acp] + Malonyl-[acyl-carrier protein] <=> 3-Oxooctanoyl-[acp] + CO2 + Acyl-carrier protein (R04957, EC 2.3.1.179, 2.3.1.41). Catalysed by 3-oxoacyl-[acyl-carrier-protein] synthase I: fabB; 3-oxoacyl-[acyl-carrier-protein] synthase II: fabF, FZ934_08115, FZ934_08120.
(10) 3-Oxooctanoyl-[acp] => (3R)-3-Hydroxyoctanoyl-[acyl-carrier protein]. (3R)-3-Hydroxyoctanoyl-[acyl-carrier protein] + NADP+ <=> 3-Oxooctanoyl-[acp] + NADPH + H+ (R04536, EC 1.1.1.100). Catalysed by 3-oxoacyl-[acyl-carrier protein] reductase: FZ934_03215, fabG, FZ934_11730, FZ934_13105, FZ934_15020, FZ934_19950, FZ934_25470, FZ934_26300.
(11) (3R)-3-Hydroxyoctanoyl-[acyl-carrier protein] => trans-Oct-2-enoyl-[acp]. (3R)-3-Hydroxyoctanoyl-[acyl-carrier protein] <=> trans-Oct-2-enoyl-[acp] + H2O (R04537, EC 4.2.1.59). Catalysed by 3-hydroxyacyl-[acyl-carrier protein] dehydratase / trans-2-decenoyl-[acyl-carrier protein] isomerase: fabA; 3-hydroxyacyl-[acyl-carrier-protein] dehydratase: fabZ, FZ934_08125.
(12) trans-Oct-2-enoyl-[acp] => Octanoyl-[acp]. Octanoyl-[acp] + NAD+ <=> trans-Oct-2-enoyl-[acp] + NADH + H+ (R04958, EC 1.3.1.9). Catalysed by enoyl-[acyl-carrier protein] reductase I: fabI. Alternatively: Octanoyl-[acp] + NADP+ <=> trans-Oct-2-enoyl-[acp] + NADPH + H+ (R04959, EC 1.3.1.10). Catalysed by enoyl-[acyl-carrier protein] reductase I: fabI.
(13) Octanoyl-[acp] + Malonyl-[acyl-carrier protein] => 3-Oxodecanoyl-[acp]. Octanoyl-[acp] + Malonyl-[acyl-carrier protein] <=> 3-Oxodecanoyl-[acp] + CO2 + Acyl-carrier protein (R04960, EC 2.3.1.179, 2.3.1.41). Catalysed by 3-oxoacyl-[acyl-carrier-protein] synthase I: fabB; 3-oxoacyl-[acyl-carrier-protein] synthase II: fabF, FZ934_08115, FZ934_08120.
(14) 3-Oxodecanoyl-[acp] => (3R)-3-Hydroxydecanoyl-[acyl-carrier protein]. (3R)-3-Hydroxydecanoyl-[acyl-carrier protein] + NADP+ <=> 3-Oxodecanoyl-[acp] + NADPH (R04534, EC 1.1.1.100). Catalysed by 3-oxoacyl-[acyl-carrier protein] reductase: FZ934_03215, fabG, FZ934_11730, FZ934_13105, FZ934_15020, FZ934_19950, FZ934_25470, FZ934_26300.
(15) (3R)-3-Hydroxydecanoyl-[acyl-carrier protein] => trans-Dec-2-enoyl-[acp]. (3R)-3-Hydroxydecanoyl-[acyl-carrier protein] <=> trans-Dec-2-enoyl-[acp] + H2O (R04535, EC 4.2.1.59). Catalysed by 3-hydroxyacyl-[acyl-carrier protein] dehydratase / trans-2-decenoyl-[acyl-carrier protein] isomerase: fabA; 3-hydroxyacyl-[acyl-carrier-protein] dehydratase: fabZ, FZ934_08125.
(16) trans-Dec-2-enoyl-[acp] => Decanoyl-[acp]. Decanoyl-[acp] + NAD+ <=> trans-Dec-2-enoyl-[acp] + NADH + H+ (R04961, EC 1.3.1.9). Catalysed by enoyl-[acyl-carrier protein] reductase I: fabI. Alternatively: Decanoyl-[acp] + NADP+ <=> trans-Dec-2-enoyl-[acp] + NADPH + H+ (R04962, EC 1.3.1.10). Catalysed by enoyl-[acyl-carrier protein] reductase I: fabI.
(17) Decanoyl-[acp] + Malonyl-[acyl-carrier protein] => 3-Oxododecanoyl-[acp]. Decanoyl-[acp] + Malonyl-[acyl-carrier protein] <=> 3-Oxododecanoyl-[acp] + CO2 + Acyl-carrier protein (R04963, EC 2.3.1.179, 2.3.1.41). Catalysed by 3-oxoacyl-[acyl-carrier-protein] synthase I: fabB; 3-oxoacyl-[acyl-carrier-protein] synthase II: fabF, FZ934_08115, FZ934_08120.
(18) 3-Oxododecanoyl-[acp] => (3R)-3-Hydroxydodecanoyl-[acyl-carrier protein]. (3R)-3-Hydroxydodecanoyl-[acyl-carrier protein] + NADP+ <=> 3-Oxododecanoyl-[acp] + NADPH + H+ (R04964, EC 1.1.1.100). Catalysed by 3-oxoacyl-[acyl-carrier protein] reductase: FZ934_03215, fabG, FZ934_11730, FZ934_13105, FZ934_15020, FZ934_19950, FZ934_25470, FZ934_26300.
(19) (3R)-3-Hydroxydodecanoyl-[acyl-carrier protein] => trans-Dodec-2-enoyl-[acp]. (3R)-3-Hydroxydodecanoyl-[acyl-carrier protein] <=> trans-Dodec-2-enoyl-[acp] + H2O (R04965, EC 4.2.1.59). Catalysed by 3-hydroxyacyl-[acyl-carrier protein] dehydratase / trans-2-decenoyl-[acyl-carrier protein] isomerase: fabA; 3-hydroxyacyl-[acyl-carrier-protein] dehydratase: fabZ, FZ934_08125.
(20) trans-Dodec-2-enoyl-[acp] => Dodecanoyl-[acyl-carrier protein]. Dodecanoyl-[acyl-carrier protein] + NAD+ <=> trans-Dodec-2-enoyl-[acp] + NADH + H+ (R04724, EC 1.3.1.9). Catalysed by enoyl-[acyl-carrier protein] reductase I: fabI. Alternatively: Dodecanoyl-[acyl-carrier protein] + NADP+ <=> trans-Dodec-2-enoyl-[acp] + NADPH + H+ (R04725, EC 1.3.1.10). Catalysed by enoyl-[acyl-carrier protein] reductase I: fabI.
(21) Dodecanoyl-[acyl-carrier protein] + Malonyl-[acyl-carrier protein] => 3-Oxotetradecanoyl-[acp]. Dodecanoyl-[acyl-carrier protein] + Malonyl-[acyl-carrier protein] <=> 3-Oxotetradecanoyl-[acp] + CO2 + Acyl-carrier protein (R04726, EC 2.3.1.179, 2.3.1.41). Catalysed by 3-oxoacyl-[acyl-carrier-protein] synthase I: fabB; 3-oxoacyl-[acyl-carrier-protein] synthase II: fabF, FZ934_08115, FZ934_08120.
(22) 3-Oxotetradecanoyl-[acp] => (3R)-3-Hydroxytetradecanoyl-[acyl-carrier protein]. (3R)-3-Hydroxytetradecanoyl-[acyl-carrier protein] + NADP+ <=> 3-Oxotetradecanoyl-[acp] + NADPH + H+ (R04566, EC 1.1.1.100). Catalysed by 3-oxoacyl-[acyl-carrier protein] reductase: FZ934_03215, fabG, FZ934_11730, FZ934_13105, FZ934_15020, FZ934_19950, FZ934_25470, FZ934_26300.
(23) (3R)-3-Hydroxytetradecanoyl-[acyl-carrier protein] => trans-Tetradec-2-enoyl-[acp]. (3R)-3-Hydroxytetradecanoyl-[acyl-carrier protein] <=> trans-Tetradec-2-enoyl-[acp] + H2O (R04568, EC 4.2.1.59). Catalysed by 3-hydroxyacyl-[acyl-carrier protein] dehydratase / trans-2-decenoyl-[acyl-carrier protein] isomerase: fabA; 3-hydroxyacyl-[acyl-carrier-protein] dehydratase: fabZ, FZ934_08125.
(24) trans-Tetradec-2-enoyl-[acp] => Tetradecanoyl-[acp]. Tetradecanoyl-[acp] + NAD+ <=> trans-Tetradec-2-enoyl-[acp] + NADH + H+ (R04966, EC 1.3.1.9). Catalysed by enoyl-[acyl-carrier protein] reductase I: fabI. Alternatively: Tetradecanoyl-[acp] + NADP+ <=> trans-Tetradec-2-enoyl-[acp] + NADPH + H+ (R04967, EC 1.3.1.10). Catalysed by enoyl-[acyl-carrier protein] reductase I: fabI.
(25) Tetradecanoyl-[acp] + Malonyl-[acyl-carrier protein] => 3-Oxohexadecanoyl-[acp]. Tetradecanoyl-[acp] + Malonyl-[acyl-carrier protein] <=> 3-Oxohexadecanoyl-[acp] + CO2 + Acyl-carrier protein (R04968, EC 2.3.1.179, 2.3.1.41). Catalysed by 3-oxoacyl-[acyl-carrier-protein] synthase I: fabB; 3-oxoacyl-[acyl-carrier-protein] synthase II: fabF, FZ934_08115, FZ934_08120.
(26) 3-Oxohexadecanoyl-[acp] => (3R)-3-Hydroxypalmitoyl-[acyl-carrier protein]. (3R)-3-Hydroxypalmitoyl-[acyl-carrier protein] + NADP+ <=> 3-Oxohexadecanoyl-[acp] + NADPH + H+ (R04543, EC 1.1.1.100). Catalysed by 3-oxoacyl-[acyl-carrier protein] reductase: FZ934_03215, fabG, FZ934_11730, FZ934_13105, FZ934_15020, FZ934_19950, FZ934_25470, FZ934_26300.
(27) (3R)-3-Hydroxypalmitoyl-[acyl-carrier protein] => trans-Hexadec-2-enoyl-[acp]. (3R)-3-Hydroxypalmitoyl-[acyl-carrier protein] <=> trans-Hexadec-2-enoyl-[acp] + H2O (R04544, EC 4.2.1.59). Catalysed by 3-hydroxyacyl-[acyl-carrier protein] dehydratase / trans-2-decenoyl-[acyl-carrier protein] isomerase: fabA; 3-hydroxyacyl-[acyl-carrier-protein] dehydratase: fabZ, FZ934_08125.
(28) trans-Hexadec-2-enoyl-[acp] => Hexadecanoyl-[acp]. Hexadecanoyl-[acp] + NAD+ <=> trans-Hexadec-2-enoyl-[acp] + NADH + H+ (R04969, EC 1.3.1.9). Catalysed by enoyl-[acyl-carrier protein] reductase I: fabI. Alternatively: Hexadecanoyl-[acp] + NADP+ <=> trans-Hexadec-2-enoyl-[acp] + NADPH + H+ (R04970, EC 1.3.1.10). Catalysed by enoyl-[acyl-carrier protein] reductase I: fabI.

Reaction sequence 2 (genes listed for only part of it)
(1) Acetyl-CoA => Malonyl-CoA. ATP + Acetyl-CoA + HCO3- <=> ADP + Orthophosphate + Malonyl-CoA (R00742, EC 6.4.1.2). Catalysed by acetyl-CoA carboxylase, biotin carboxylase subunit: accC (FZ934_05220); acetyl-CoA carboxylase carboxyl transferase subunit alpha: FZ934_14555; acetyl-CoA carboxylase carboxyl transferase subunit beta: FZ934_16485; acetyl-CoA carboxylase biotin carboxyl carrier protein: FZ934_05225; acetyl-CoA/propionyl-CoA/long-chain acyl-CoA carboxylase, biotin carboxylase, biotin carboxyl carrier protein: FZ934_19180, FZ934_27840.
(2) Malonyl-CoA => Malonyl-[acyl-carrier protein]. Malonyl-CoA + Acyl-carrier protein <=> CoA + Malonyl-[acyl-carrier protein] (R01626, EC 2.3.1.39). Catalysed by [acyl-carrier-protein] S-malonyltransferase: fabD (FZ934_03785).
(3) From the substrate of step 1: Acetyl-CoA => Acetyl-[acyl-carrier protein]. Reaction R01624. No gene is listed for this step.
(4) Acetyl-[acyl-carrier protein] + Malonyl-[acyl-carrier protein] => Acetoacetyl-[acp]. Reaction R04355 (fabB, fabF, FZ934_08115, FZ934_08120), as in step 1 of reaction sequence 1.
  Alternative to steps 3-4: Acetyl-CoA + Malonyl-[acyl-carrier protein] => Acetoacetyl-[acp]. Acetyl-CoA + Malonyl-[acyl-carrier protein] <=> Acetoacetyl-[acp] + CoA + CO2 (R10707, EC 2.3.1.180). Catalysed by 3-oxoacyl-[acyl-carrier-protein] synthase III: FZ934_04185, FZ934_26835.

Reaction sequence 3 (genes listed for only part of it)
(1) Palmitoyl-CoA => trans-Hexadec-2-enoyl-CoA. Palmitoyl-CoA + FAD <=> trans-Hexadec-2-enoyl-CoA + FADH2 (R01279, EC 1.3.8.7). Catalysed by acyl-CoA dehydrogenase: FZ934_15710.
(2) trans-Hexadec-2-enoyl-CoA <=> (S)-3-Hydroxyhexadecanoyl-CoA. (S)-3-Hydroxyhexadecanoyl-CoA <=> trans-Hexadec-2-enoyl-CoA + H2O (R04738, EC 4.2.1.17). Catalysed by enoyl-CoA hydratase: FZ934_18280; 3-hydroxyacyl-CoA dehydrogenase / enoyl-CoA hydratase / 3-hydroxybutyryl-CoA epimerase: FZ934_00200.
(3) (S)-3-Hydroxyhexadecanoyl-CoA <=> 3-Oxopalmitoyl-CoA. (S)-3-Hydroxyhexadecanoyl-CoA + NAD+ <=> 3-Oxopalmitoyl-CoA + NADH + H+ (R04737, EC 1.1.1.35). Catalysed by 3-hydroxyacyl-CoA dehydrogenase / enoyl-CoA hydratase / 3-hydroxybutyryl-CoA epimerase: FZ934_00200; 3-hydroxyacyl-CoA dehydrogenase: FZ934_04265, FZ934_27340.
(4) 3-Oxopalmitoyl-CoA <=> Tetradecanoyl-CoA + Acetyl-CoA. Reaction R03991. No gene is listed for this step.
(5) Tetradecanoyl-CoA => trans-Tetradec-2-enoyl-CoA. Tetradecanoyl-CoA + FAD <=> trans-Tetradec-2-enoyl-CoA + FADH2 (R03990, EC 1.3.8.7). Catalysed by acyl-CoA dehydrogenase: FZ934_15710.
(6) trans-Tetradec-2-enoyl-CoA <=> (S)-3-Hydroxytetradecanoyl-CoA. (S)-3-Hydroxytetradecanoyl-CoA <=> trans-Tetradec-2-enoyl-CoA + H2O (R04740, EC 4.2.1.17). Catalysed by enoyl-CoA hydratase: FZ934_18280; 3-hydroxyacyl-CoA dehydrogenase / enoyl-CoA hydratase / 3-hydroxybutyryl-CoA epimerase: FZ934_00200.
(7) (S)-3-Hydroxytetradecanoyl-CoA <=> 3-Oxotetradecanoyl-CoA. (S)-3-Hydroxytetradecanoyl-CoA + NAD+ <=> 3-Oxotetradecanoyl-CoA + NADH (R04739, EC 1.1.1.35). Catalysed by 3-hydroxyacyl-CoA dehydrogenase / enoyl-CoA hydratase / 3-hydroxybutyryl-CoA epimerase: FZ934_00200; 3-hydroxyacyl-CoA dehydrogenase: FZ934_04265, FZ934_27340.
(8) 3-Oxotetradecanoyl-CoA <=> Lauroyl-CoA + Acetyl-CoA. Reaction R03858. No gene is listed for this step.
(9) Lauroyl-CoA => 2-trans-Dodecenoyl-CoA. Lauroyl-CoA + FAD <=> 2-trans-Dodecenoyl-CoA + FADH2 (R03857, EC 1.3.8.7). Catalysed by acyl-CoA dehydrogenase: FZ934_15710.
(10) 2-trans-Dodecenoyl-CoA <=> (S)-3-Hydroxydodecanoyl-CoA. (S)-3-Hydroxydodecanoyl-CoA <=> 2-trans-Dodecenoyl-CoA + H2O (R04170, EC 4.2.1.17). Catalysed by enoyl-CoA hydratase: FZ934_18280; 3-hydroxyacyl-CoA dehydrogenase / enoyl-CoA hydratase / 3-hydroxybutyryl-CoA epimerase: FZ934_00200.
(11) (S)-3-Hydroxydodecanoyl-CoA <=> 3-Oxododecanoyl-CoA. (S)-3-Hydroxydodecanoyl-CoA + NAD+ <=> 3-Oxododecanoyl-CoA + NADH + H+ (R04741, EC 1.1.1.35). Catalysed by 3-hydroxyacyl-CoA dehydrogenase / enoyl-CoA hydratase / 3-hydroxybutyryl-CoA epimerase: FZ934_00200; 3-hydroxyacyl-CoA dehydrogenase: FZ934_04265, FZ934_27340.
(12) 3-Oxododecanoyl-CoA <=> Decanoyl-CoA + Acetyl-CoA. Reaction R04742. No gene is listed for this step.
(13) Decanoyl-CoA => trans-Dec-2-enoyl-CoA. Decanoyl-CoA + FAD <=> trans-Dec-2-enoyl-CoA + FADH2 (R04754, EC 1.3.8.7). Catalysed by acyl-CoA dehydrogenase: FZ934_15710.
(14) trans-Dec-2-enoyl-CoA <=> (S)-Hydroxydecanoyl-CoA. (S)-Hydroxydecanoyl-CoA <=> trans-Dec-2-enoyl-CoA + H2O (R04744, EC 4.2.1.17). Catalysed by enoyl-CoA hydratase: FZ934_18280; 3-hydroxyacyl-CoA dehydrogenase / enoyl-CoA hydratase / 3-hydroxybutyryl-CoA epimerase: FZ934_00200.
(15) (S)-Hydroxydecanoyl-CoA <=> 3-Oxodecanoyl-CoA. (S)-Hydroxydecanoyl-CoA + NAD+ <=> 3-Oxodecanoyl-CoA + NADH + H+ (R04743, EC 1.1.1.35). Catalysed by 3-hydroxyacyl-CoA dehydrogenase: FZ934_04265, FZ934_27340.
(16) 3-Oxodecanoyl-CoA <=> Octanoyl-CoA + Acetyl-CoA. Reaction R03778. No gene is listed for this step.
(17) Octanoyl-CoA => trans-Oct-2-enoyl-CoA. Octanoyl-CoA + FAD <=> trans-Oct-2-enoyl-CoA + FADH2 (R03777, EC 1.3.8.7). Catalysed by acyl-CoA dehydrogenase: FZ934_15710.
(18) trans-Oct-2-enoyl-CoA <=> (S)-3-Hydroxyoctanoyl-CoA. (S)-3-Hydroxyoctanoyl-CoA <=> trans-Oct-2-enoyl-CoA + H2O (R04746, EC 4.2.1.17). Catalysed by enoyl-CoA hydratase: FZ934_18280; 3-hydroxyacyl-CoA dehydrogenase / enoyl-CoA hydratase / 3-hydroxybutyryl-CoA epimerase: FZ934_00200.
(19) (S)-3-Hydroxyoctanoyl-CoA <=> 3-Oxooctanoyl-CoA. (S)-3-Hydroxyoctanoyl-CoA + NAD+ <=> 3-Oxooctanoyl-CoA + NADH + H+ (R04745, EC 1.1.1.35). Catalysed by 3-hydroxyacyl-CoA dehydrogenase / enoyl-CoA hydratase / 3-hydroxybutyryl-CoA epimerase: FZ934_00200; 3-hydroxyacyl-CoA dehydrogenase: FZ934_04265, FZ934_27340.
(20) 3-Oxooctanoyl-CoA <=> Hexanoyl-CoA + Acetyl-CoA. Reaction R04747. No gene is listed for this step.
(21) Hexanoyl-CoA => trans-Hex-2-enoyl-CoA. Hexanoyl-CoA + FAD <=> trans-Hex-2-enoyl-CoA + FADH2 (R04751, EC 1.3.8.1, 1.3.8.7). Catalysed by butyryl-CoA dehydrogenase: FZ934_27380; acyl-CoA dehydrogenase: FZ934_15710.
(22) trans-Hex-2-enoyl-CoA <=> (S)-Hydroxyhexanoyl-CoA. (S)-Hydroxyhexanoyl-CoA <=> trans-Hex-2-enoyl-CoA + H2O (R04749, EC 4.2.1.17). Catalysed by enoyl-CoA hydratase: FZ934_18280; 3-hydroxyacyl-CoA dehydrogenase / enoyl-CoA hydratase / 3-hydroxybutyryl-CoA epimerase: FZ934_00200.
(23) (S)-Hydroxyhexanoyl-CoA <=> 3-Oxohexanoyl-CoA. (S)-Hydroxyhexanoyl-CoA + NAD+ <=> 3-Oxohexanoyl-CoA + NADH + H+ (R04748, EC 1.1.1.35). Catalysed by 3-hydroxyacyl-CoA dehydrogenase / enoyl-CoA hydratase / 3-hydroxybutyryl-CoA epimerase: FZ934_00200; 3-hydroxyacyl-CoA dehydrogenase: FZ934_04265, FZ934_27340.
(24) 3-Oxohexanoyl-CoA <=> Butanoyl-CoA + Acetyl-CoA. Acetyl-CoA + Butanoyl-CoA <=> CoA + 3-Oxohexanoyl-CoA (R01177, EC 2.3.1.9). Catalysed by acetyl-CoA C-acetyltransferase: FZ934_00190, FZ934_15805, FZ934_27385.
(25) Butanoyl-CoA <=> Crotonoyl-CoA. Butanoyl-CoA + FAD <=> FADH2 + Crotonoyl-CoA (R01175, EC 1.3.8.1, 1.3.8.7). Catalysed by butyryl-CoA dehydrogenase: FZ934_27380; acyl-CoA dehydrogenase: FZ934_15710.
(26) Crotonoyl-CoA <=> (S)-3-Hydroxybutanoyl-CoA. (S)-3-Hydroxybutanoyl-CoA <=> Crotonoyl-CoA + H2O (R03026, EC 4.2.1.17). Catalysed by enoyl-CoA hydratase: FZ934_18280; 3-hydroxyacyl-CoA dehydrogenase / enoyl-CoA hydratase / 3-hydroxybutyryl-CoA epimerase: FZ934_00200.
(27) (S)-3-Hydroxybutanoyl-CoA <=> Acetoacetyl-CoA. (S)-3-Hydroxybutanoyl-CoA + NAD+ <=> Acetoacetyl-CoA + NADH + H+ (R01975, EC 1.1.1.35). Catalysed by 3-hydroxyacyl-CoA dehydrogenase / enoyl-CoA hydratase / 3-hydroxybutyryl-CoA epimerase: FZ934_00200; 3-hydroxyacyl-CoA dehydrogenase: FZ934_04265, FZ934_27340.
(28) Acetoacetyl-CoA <=> Acetyl-CoA. 2 Acetyl-CoA <=> CoA + Acetoacetyl-CoA (R00238, EC 2.3.1.9). Catalysed by acetyl-CoA C-acetyltransferase: FZ934_00190, FZ934_15805, FZ934_27385.

Further reactions
  Hexadecanoic acid => Palmitoyl-CoA. ATP + Hexadecanoic acid + CoA <=> AMP + Palmitoyl-CoA + Diphosphate (R01280, EC 6.2.1.3). Catalysed by long-chain-fatty-acid---CoA ligase: FZ934_18820.
  Hexadecanoyl-[acp] => 3-Oxostearoyl-[acp]. Hexadecanoyl-[acp] + Malonyl-[acyl-carrier protein] <=> 3-Oxostearoyl-[acp] + Acyl-carrier protein + CO2 (R07762, EC 2.3.1.179, 2.3.1.41). Catalysed by 3-oxoacyl-[acyl-carrier-protein] synthase I: fabB; 3-oxoacyl-[acyl-carrier-protein] synthase II: fabF, FZ934_08115, FZ934_08120.
  3-Oxostearoyl-[acp] => (3R)-3-Hydroxyoctadecanoyl-[acyl-carrier protein]. 3-Oxostearoyl-[acp] + NADPH + H+ <=> (3R)-3-Hydroxyoctadecanoyl-[acyl-carrier protein] + NADP+ (R07763, EC 1.1.1.100). Catalysed by 3-oxoacyl-[acyl-carrier protein] reductase: FZ934_03215, fabG, FZ934_11730, FZ934_13105, FZ934_15020, FZ934_19950, FZ934_25470, FZ934_26300.
  (3R)-3-Hydroxyoctadecanoyl-[acyl-carrier protein] => (2E)-Octadecenoyl-[acp]. (3R)-3-Hydroxyoctadecanoyl-[acyl-carrier protein] <=> (2E)-Octadecenoyl-[acp] + H2O (R07764, EC 2.3.1.-, 4.2.1.-). Catalysed by 3-hydroxyacyl-[acyl-carrier-protein] dehydratase: fabZ, FZ934_08125.
  (2E)-Octadecenoyl-[acp] => Octadecanoyl-[acyl-carrier protein]. (2E)-Octadecenoyl-[acp] + NADH + H+ <=> Octadecanoyl-[acyl-carrier protein] + NAD+ (R07765, EC 1.3.1.9). Catalysed by enoyl-[acyl-carrier protein] reductase I: fabI.

Name of this pathway: Fatty acid metabolism - Rhizobium grahamii
KEGG pathway rgr01212
Class: Pathway map

Modules complete in this genome
  beta-Oxidation, acyl-CoA synthesis (M00086)
  Fatty acid biosynthesis, initiation (M00082)
  Fatty acid biosynthesis, elongation (M00083)
